One subsystem of Vibrio_parahaemolyticus_RIMD_2210633_SEED_model (yw595/SEED), a genome-scale metabolic model of Vibrio parahaemolyticus RIMD 2210633: 3 reactions and 5 genes.

1. (R)-S-Lactoylglutathione methylglyoxal-lyase (isomerizing), EC 4.4.1.5
   (R)-S-Lactoylglutathione <-> GSH + 2-Oxopropanal  (cytosol)
   Genes: (peg.2109) or (peg.2166) or (peg.3854)

2. S-(2-Hydroxyacyl)glutathione hydrolase, EC 3.1.2.6
   H2O + (R)-S-Lactoylglutathione -> GSH + H+ + D-Lactate  (cytosol)
   Genes: peg.2295

3. Glycerone-phosphate phospho-lyase, EC 4.2.3.3
   Glycerone-phosphate -> Phosphate + H+ + 2-Oxopropanal  (cytosol)
   Genes: peg.3753

Subsystem: Methylglyoxal Metabolism